A KEGG organism pathway
Organism: Streptococcus gallolyticus subsp. gallolyticus ATCC BAA-2069 (Prokaryotes > Bacteria > Bacilli > Streptococcus)
Projected from a reference pathway through KEGG orthologs, so not all of it need apply to this organism.
Only part of this genome's gene assignments is listed here.

Reaction sequence 1:
1. L-Glutamate => N-Acetyl-L-glutamate. Acetyl-CoA + L-Glutamate <=> CoA + N-Acetyl-L-glutamate (R00259, EC 2.3.1.1). Catalysed by glutamate N-acetyltransferase / amino-acid N-acetyltransferase: argJ (SGGBAA2069_c06350).
2. N-Acetyl-L-glutamate => N-Acetyl-L-glutamate 5-phosphate. ATP + N-Acetyl-L-glutamate <=> ADP + N-Acetyl-L-glutamate 5-phosphate (R02649, EC 2.7.2.8). Catalysed by acetylglutamate kinase: argB (SGGBAA2069_c06360).
3. N-Acetyl-L-glutamate 5-phosphate => N-Acetyl-L-glutamate 5-semialdehyde. N-Acetyl-L-glutamate 5-semialdehyde + Orthophosphate + NADP+ <=> N-Acetyl-L-glutamate 5-phosphate + NADPH + H+ (R03443, EC 1.2.1.38). Catalysed by N-acetyl-gamma-glutamyl-phosphate reductase: argC (SGGBAA2069_c06340).
4. N-Acetyl-L-glutamate 5-semialdehyde => N-Acetylornithine. N-Acetylornithine + 2-Oxoglutarate <=> N-Acetyl-L-glutamate 5-semialdehyde + L-Glutamate (R02283, EC 2.6.1.11). Catalysed by acetylornithine/N-succinyldiaminopimelate aminotransferase: argD (SGGBAA2069_c06370).
5. N-Acetylornithine <=> L-Ornithine. N-Acetylornithine + L-Glutamate <=> L-Ornithine + N-Acetyl-L-glutamate (R02282, EC 2.3.1.35). Catalysed by glutamate N-acetyltransferase / amino-acid N-acetyltransferase: argJ.

Reaction sequence 2:
1. Carbamoyl phosphate + L-Ornithine => L-Citrulline. Carbamoyl phosphate + L-Ornithine <=> Orthophosphate + L-Citrulline (R01398, EC 2.1.3.3). Catalysed by ornithine carbamoyltransferase: argF (SGGBAA2069_c05550).
2. L-Citrulline + L-Aspartate => N-(L-Arginino)succinate. ATP + L-Citrulline + L-Aspartate <=> AMP + Diphosphate + N-(L-Arginino)succinate (R01954, EC 6.3.4.5). Catalysed by argininosuccinate synthase: argG (SGGBAA2069_c20760).
3. N-(L-Arginino)succinate => L-Arginine + Fumarate. N-(L-Arginino)succinate <=> Fumarate + L-Arginine (R01086, EC 4.3.2.1). Catalysed by argininosuccinate lyase: argH (SGGBAA2069_c20750).

Reaction sequence 3 (genes listed for only part of it):
1. Ammonia => L-Glutamine. ATP + L-Glutamate + Ammonia <=> ADP + Orthophosphate + L-Glutamine (R00253, EC 6.3.1.2). Catalysed by glutamine synthetase: glnA (SGGBAA2069_c19470).
2. L-Glutamine => Carbamoyl phosphate. 2 ATP + L-Glutamine + HCO3- + H2O <=> 2 ADP + Orthophosphate + L-Glutamate + Carbamoyl phosphate (R00575, EC 6.3.5.5). Catalysed by carbamoyl-phosphate synthase large subunit: carB (SGGBAA2069_c13220); carbamoyl-phosphate synthase small subunit: carA (SGGBAA2069_c13230).
3. Carbamoyl phosphate => L-Citrulline. Reaction R01398 (argF), as in step 1 of reaction sequence 2.
4. L-Citrulline => N-(L-Arginino)succinate. Reaction R01954 (argG), as in step 2 of reaction sequence 2.
5. N-(L-Arginino)succinate => L-Arginine. Reaction R01086 (argH), as in step 3 of reaction sequence 2.
6. L-Arginine => CO2 + Ammonia. Reaction R13308.

Further reactions:
- L-Glutamine => Ammonia. L-Glutamine + H2O <=> L-Glutamate + Ammonia (R00256, EC 6.3.5.5). Catalysed by carbamoyl-phosphate synthase large subunit: carB; carbamoyl-phosphate synthase small subunit: carA.
- 2-Oxoglutarate => L-Glutamate. L-Alanine + 2-Oxoglutarate <=> Pyruvate + L-Glutamate (R00258, EC 2.6.1.2). Catalysed by alanine-synthesizing transaminase: AlaT (SGGBAA2069_c18300).

The pathway described above: Arginine biosynthesis - Streptococcus gallolyticus subsp. gallolyticus ATCC BAA-2069
KEGG pathway sgg00220
Class: Metabolism > Amino acid metabolism

Modules complete in this genome:
- Ornithine biosynthesis, glutamate => ornithine (M00028)
- Arginine biosynthesis, ornithine => arginine (M00844)
